Carbon fixation pathways in prokaryotes in Herminiimonas arsenicoxydans
Subsystem of Path2Models BMID000000141491, a genome-scale metabolic model of Herminiimonas arsenicoxydans. It holds 29 reactions and 67 genes.
The model assigns no subsystems; reactions are grouped by the KEGG pathway of their KEGG reaction, so a group may be only a fragment of its pathway. Arrows are two-way because the pipeline did not curate directions.

reaction | equation | compartment | EC | gene rule | PMID
MNXR4958_i: Succinate:CoA ligase (ADP-forming) | ADP + phosphate + succinyl-CoA(5-) <=> CoA + succinate(2-) + ATP | intracellular | 6.2.1.4, 6.2.1.5 | HEAR0343 or HEAR0344 | -
MNXR55430_i: Succinate:(acceptor) oxidoreductase | H(+) + succinate(2-) + FAD <=> H(+) + FADH2 + fumarate(2-) | intracellular | 1.3.5.1, 1.3.99.1 | HEAR1775 or HEAR1776 or HEAR1777 or HEAR1778 or HEAR3327 or HEAR3328 or HEAR3329 or HEAR3333 | -
MNXR2338_i: (S)-malate hydro-lyase (fumarate-forming) | H2O + fumarate(2-) <=> (S)-malate | intracellular | 4.2.1.2 | HEAR0919 or HEAR2526 or MetaCyc_GJCA_2434_MONOMER | -
MNXR3464_i: (S)-malate:NAD+ oxidoreductase | H(+) + NADH(2-) + oxaloacetate <=> NAD(+) + (S)-malate | intracellular | 1.1.1.299, 1.1.1.37, 1.1.1.38 | HEAR1780 or MetaCyc_GJCA_1716_MONOMER | -
MNXR14596_i: succinyl-CoA:malate CoA-transferase | succinyl-CoA(5-) + (S)-malate <=> (S)-malyl-CoA + succinate(2-) | intracellular | 2.8.3.- | HEAR0343 or HEAR0344 | -
MNXR7109_i: (3S)-3-carboxy-3-hydroxypropanoyl-CoA glyoxylate-lyase (acetyl-CoA-forming) | acetyl-CoA(4-) + glyoxylate <=> (S)-malyl-CoA | intracellular | 4.1.3.24 | MetaCyc_GJCA_1717_MONOMER | -
MNXR2899_i: (S)-3-Hydroxybutanoyl-CoA:NAD+ oxidoreductase | H(+) + NADH(2-) + acetoacetyl-CoA(4-) <=> (S)-3-hydroxybutanoyl-CoA(4-) + NAD(+) | intracellular | 1.1.1.157, 1.1.1.211, 1.1.1.35 | HEAR2837 | -
MNXR1863_i: (S)-3-Hydroxybutanoyl-CoA hydro-lyase | H2O + crotonoyl-CoA(4-) <=> (S)-3-hydroxybutanoyl-CoA(4-) | intracellular | 4.2.1.-, 4.2.1.116, 4.2.1.17, 4.2.1.55 | HEAR0207 | -
MNXR3644_i: 5-methyltetrahydrofolate:NAD+ oxidoreductase | H(+) + NADH(2-) + (6R)-5,10-methylenetetrahydrofolate <=> 5-methyltetrahydrofolate(2-) + NAD(+) | intracellular | 1.5.1.20 | HEAR2948 or MetaCyc_GJCA_2841_MONOMER | -
MNXR30609_i: isocitrate hydro-lyase (cis-aconitate-forming) | H2O + cis-aconitate(3-) <=> isocitrate(3-) | intracellular | 4.2.1.3 | HEAR1783 | -
MNXR31729_i: Isocitrate:NADP+ oxidoreductase (decarboxylating) | CO(2) + 2-oxoglutarate + NADPH <=> NADP(+) + isocitrate(3-) | intracellular | 1.1.1.42 | HEAR3467 or HEAR3270 | -
MNXR8994_i: 3-oxopropanoate:NADP+ oxidoreductase (CoA-malonylating) | H(+) + malonyl-CoA(5-) + NADPH <=> CoA + 3-oxopropanoate + NADP(+) | intracellular | 1.2.1.-, 1.2.1.18, 1.2.1.75 | HEAR3421 | -
MNXR3642_i: 5,10-methylenetetrahydrofolate:NADP+ oxidoreductase | (6R)-5,10-methylenetetrahydrofolate + NADP(+) <=> (6R)-5,10-methenyltetrahydrofolate + NADPH | intracellular | 1.5.1.5 | HEAR0745 or MetaCyc_GJCA_713_MONOMER | -
MNXR3641_i: 5,10-Methenyltetrahydrofolate 5-hydrolase (decyclizing) | H2O + (6R)-5,10-methenyltetrahydrofolate <=> H(+) + 10-formyltetrahydrofolate(2-) | intracellular | 3.5.4.9, 6.3.4.3 | HEAR0745 or MetaCyc_GJCA_713_MONOMER | -
MNXR2319_i: Formate:tetrahydrofolate ligase (ADP-forming) | ATP + formate + (6S)-5,6,7,8-tetrahydrofolate <=> 10-formyltetrahydrofolate(2-) + ADP + phosphate | intracellular | 3.5.4.9, 6.3.4.3 | HEAR0255 or HEAR1388 or HEAR2475 or MetaCyc_GJCA_713_MONOMER | -
MNXR6148_i: formate:NADP+ oxidoreductase | formate + NADP(+) <=> CO(2) + NADPH | intracellular | 1.2.1.2, 1.2.1.43 | HEAR0358 or HEAR1412 or HEAR1413 or HEAR1415 or HEAR3430 or HEAR3432 or HEAR3433 or HEAR3435 or HEAR3442 or MetaCyc_GJCA_1366_MONOMER or MetaCyc_GJCA_1370_MONOMER | -
MNXR4381_i: phosphate:oxaloacetate carboxy-lyase (adding phosphate;phosphoenolpyruvate-forming) | H(+) + oxaloacetate + phosphate <=> CO(2) + H2O + phosphoenolpyruvate | intracellular | 4.1.1.31 | HEAR1006 | -
MNXR56605_i: pyruvate:ferredoxin 2-oxidoreductase (CoA-acetylating) | H(+) + CO(2) + reduced ferredoxin + acetyl-CoA(4-) <=> CoA + oxidized ferredoxin + pyruvate | intracellular | 1.2.7.-, 1.2.7.1 | HEAR0746 or HEAR0747 or HEAR0748 or HEAR1770 or HEAR3352 | -
MNXR3972_i: 2-oxoglutarate:ferredoxin oxidoreductase (decarboxylating) | 2 H(+) + CO(2) + 2 reduced ferredoxin + succinyl-CoA(5-) <=> CoA + 2 oxidized ferredoxin + 2-oxoglutarate | intracellular | 1.2.7.3 | HEAR0748 or HEAR1770 or HEAR1771 or HEAR1772 or HEAR3352 | -
MNXR4414_i: ATP:pyruvate,water phosphotransferase | H2O + pyruvate + ATP <=> 2 H(+) + AMP + phosphoenolpyruvate + phosphate | intracellular | 2.7.9.2 | HEAR1352 or HEAR0336 or MetaCyc_GJCA_1306_MONOMER | -
MNXR4112_i: Pyruvate:carbon-dioxide ligase (ADP-forming) | pyruvate + ATP + bicarbonate <=> H(+) + oxaloacetate + ADP + phosphate | intracellular | 6.4.1.1 | MetaCyc_GJCA_2660_MONOMER | -
MNXR389_i: acetyl-CoA:oxaloacetate C-acetyltransferase [(pro-S)-carboxymethyl-forming, ADP-phosphorylating] | CoA + citrate + ATP <=> acetyl-CoA(4-) + oxaloacetate + ADP + phosphate | intracellular | 2.3.3.8, 4.1.3.6 | HEAR1773 or HEAR1781 | -
MNXR453_i: Acetate:CoA ligase (AMP-forming) | diphosphate(3-) + AMP + acetyl-CoA(4-) <=> CoA + acetate + ATP | intracellular | 6.2.1.1 | HEAR0921 or MetaCyc_GJCA_879_MONOMER | -
MNXR390_i: ATP:acetate phosphotransferase | acetyl phosphate(2-) + ADP <=> acetate + ATP | intracellular | 2.7.2.1, 2.7.2.15 | HEAR1515 or MetaCyc_GJCA_1460_MONOMER | -
MNXR341_i: Acetyl-CoA:acetyl-CoA C-acetyltransferase | CoA + acetoacetyl-CoA(4-) <=> 2 acetyl-CoA(4-) | intracellular | 2.3.1.16, 2.3.1.9 | HEAR0577 | -
MNXR4502_i: acetyl-CoA:phosphate acetyltransferase | CoA + acetyl phosphate(2-) <=> acetyl-CoA(4-) + phosphate | intracellular | 2.3.1.8 | HEAR1516 or MetaCyc_GJCA_1461_MONOMER | -
MNXR358_i: Acetyl-CoA:carbon-dioxide ligase (ADP-forming) | H(+) + malonyl-CoA(5-) + ADP + phosphate <=> acetyl-CoA(4-) + ATP + bicarbonate | intracellular | 6.4.1.2 | HEAR1225 or HEAR1288 or HEAR2762 or HEAR2763 | -
MNXR443_i: citrate hydro-lyase (cis-aconitate-forming) | H2O + cis-aconitate(3-) <=> citrate | intracellular | 4.2.1.3, 4.2.1.4 | HEAR1783 or MetaCyc_GJCA_1719_MONOMER | -
MNXR4458_i: 3-Hydroxypropionyl-CoA hydro-lyase | H2O + acryloyl-CoA(4-) <=> 3-hydroxypropanoyl-CoA(4-) | intracellular | 4.2.1.116, 4.2.1.17 | HEAR0207 or MetaCyc_GJCA_201_MONOMER | -

Genes: HEAR0921, MetaCyc_GJCA_879_MONOMER, HEAR0343, HEAR0344, HEAR0919, HEAR2526, MetaCyc_GJCA_2434_MONOMER, HEAR1783, MetaCyc_GJCA_1719_MONOMER, HEAR1780, MetaCyc_GJCA_1716_MONOMER, HEAR2837, HEAR0207, HEAR0577, MetaCyc_GJCA_201_MONOMER, HEAR1516, MetaCyc_GJCA_1461_MONOMER, HEAR1515, MetaCyc_GJCA_1460_MONOMER, HEAR3467, HEAR3270, HEAR1006, HEAR1352, HEAR0336, MetaCyc_GJCA_1306_MONOMER, HEAR1225, HEAR1288, HEAR2762, HEAR2763, HEAR3421, HEAR1775, HEAR1776, HEAR1777, HEAR1778, HEAR3327, HEAR3328, HEAR3329, HEAR3333, HEAR2948, MetaCyc_GJCA_2841_MONOMER, HEAR0745, MetaCyc_GJCA_713_MONOMER, HEAR0255, HEAR1388, HEAR2475, HEAR0746, HEAR0747, HEAR0748, HEAR1770, HEAR3352, HEAR1773, HEAR1781, HEAR1771, HEAR1772, HEAR0358, HEAR1412, HEAR1413, HEAR1415, HEAR3430, HEAR3432, HEAR3433, HEAR3435, HEAR3442, MetaCyc_GJCA_1366_MONOMER, MetaCyc_GJCA_1370_MONOMER, MetaCyc_GJCA_1717_MONOMER, MetaCyc_GJCA_2660_MONOMER